Lactobacillus reuteri strain LTH2584 (Tjmoutinho/Lactobacillus), a genome-scale metabolic model of Limosilactobacillus reuteri: subsystems with one or two reactions
The model file names no subsystems; reactions are grouped by the subsystem or pathway that their identifiers have in BiGG, VMH, KEGG or MetaCyc, so a group may be only a fragment of its pathway.

Sphingolipid metabolism
1. beta-D-Galactosyl-1,4-beta-D-glucosylceramide galactohydrolase (rxn11567_c), EC 3.2.1.23
   H2O + LacCer <=> Galactose + Glucocerebroside  (cytosol)
   Genes: 1598__SBML_DOTZSBML_DOT__peg_._1399
2. beta-D-Galactosyl-1,4-beta-D-glucosylceramide galactohydrolase (rxn02409_c), EC 3.2.1.23
   H2O + LacCer <=> beta D-Galactose + Glucocerebroside  (cytosol)
   Genes: 1598__SBML_DOTZSBML_DOT__peg_._1399

Benzoate degradation
1. (S)-3-Hydroxybutanoyl-CoA:NADP+ oxidoreductase (rxn01452_c), EC 1.1.1.157
   NADP + (S)-3-Hydroxybutyryl-CoA <=> NADPH + H+ + Acetoacetyl-CoA  (cytosol)
   Genes: 1598__SBML_DOTZSBML_DOT__peg_._124 or 1598__SBML_DOTZSBML_DOT__peg_._124
2. 4-Carboxymuconolactone carboxy-lyase (rxn02483_c), EC 4.1.1.44
   H+ + 4-Carboxymuconolactone => CO2 + 3-oxoadipate-enol-lactone  (cytosol)
   Genes: 1598__SBML_DOTZSBML_DOT__peg_._2142

Limonene and pinene degradation
1. trans-2-Methyl-5-isopropylhexa-2,5-dienal dehydrogenase (rxn04271_c), EC 1.2.1.-
   H2O + NAD + trans-2-Methyl-5-isopropylhexa-2,5-dienal <=> NADH + 2 H+ + trans-2-Methyl-5-isopropylhexa-2,5-dienoic acid  (cytosol)
   Genes: 1598__SBML_DOTZSBML_DOT__peg_._236
2. cis-2-Methyl-5-isopropylhexa-2,5-dienal dehydrogenase (rxn04270_c), EC 1.2.1.-
   H2O + NAD + cis-2-Methyl-5-isopropylhexa-2,5-dienal <=> NADH + 2 H+ + cis-2-Methyl-5-isopropylhexa-2,5-dienoic acid  (cytosol)
   Genes: 1598__SBML_DOTZSBML_DOT__peg_._236

S-adenosyl-L-methionine cycle I
1. S-ribosylhomocysteine lyase (rxn05958_c), EC 4.4.1.21
   S-Ribosylhomocysteine => Homocysteine + 4-5-dihydroxy-2-3-pentanedione  (cytosol)
   Genes: 1598__SBML_DOTZSBML_DOT__peg_._1069

Citrate cycle (TCA cycle)
1. acetyl-CoA:oxaloacetate C-acetyltransferase [(pro-S)-carboxymethyl-forming, ADP-phosphorylating] (rxn00257_c), EC 2.3.3.8
   ATP + CoA + Citrate <=> ADP + Phosphate + Acetyl-CoA + Oxaloacetate  (cytosol)
   Genes: 1598__SBML_DOTZSBML_DOT__peg_._689
2. (S)-malate hydro-lyase (fumarate-forming) (rxn00799_c), EC 4.2.1.2
   L-Malate <=> H2O + Fumarate  (cytosol)
   Genes: 1598__SBML_DOTZSBML_DOT__peg_._648

(aminomethyl)phosphonate degradation
1. diphosphate phosphohydrolase (rxn00001_c), EC 3.6.1.1
   H2O + PPi => 2 Phosphate + H+  (cytosol)
   Genes: 1598__SBML_DOTZSBML_DOT__peg_._2096

Vitamin B6 metabolism
1. D-erythrose 4-phosphate:NAD+ oxidoreductase (rxn01331_c), EC 1.2.1.72
   H2O + NAD + D-Erythrose4-phosphate => NADH + 2 H+ + 4-Phosphoerythronate  (cytosol)
   Genes: 1598__SBML_DOTZSBML_DOT__peg_._1904
2. Pyridoxal 5-phosphate synthase (rxn05144_c)
   L-Glutamine + Glyceraldehyde3-phosphate + D-Ribulose5-phosphate => 3 H2O + Phosphate + Pyridoxal phosphate + L-Glutamate + H+  (cytosol)

Phosphonate and phosphinate metabolism
1. CTP:ethanolamine-phosphate cytidylyltransferase (rxn02961_c), EC 2.7.7.14
   CTP + Ciliatine <=> PPi + H+ + CMPciliatine  (cytosol)
   Genes: 1598__SBML_DOTZSBML_DOT__peg_._1500

Ascorbate and aldarate metabolism
1. galactarate hydro-lyase (5-dehydro-4-deoxy-D-glucarate-forming) (rxn03887_c), EC 4.2.1.42
   D-Mucic acid => H2O + 5-Dehydro-4-deoxy-D-glucarate  (cytosol)
   Genes: 1598__SBML_DOTZSBML_DOT__peg_._819
2. rxn07493 (rxn07493_c), EC 2.7.7.-, 2.7.7.69
   Phosphate + H+ + GDP-L-galactose <=> GDP + L-Galactose 1-phosphate  (cytosol)
   Genes: 1598__SBML_DOTZSBML_DOT__peg_._2077

Taurine and hypotaurine metabolism
1. ATP:acetate phosphotransferase (rxn00225_c), EC 2.7.2.1, 2.7.2.15
   ATP + Acetate <=> ADP + Acetylphosphate  (cytosol)
   Genes: 1598__SBML_DOTZSBML_DOT__peg_._80
2. acetyl-CoA:phosphate acetyltransferase (rxn00173_c), EC 2.3.1.8
   Phosphate + Acetyl-CoA <=> CoA + Acetylphosphate  (cytosol)
   Genes: 1598__SBML_DOTZSBML_DOT__peg_._1917

Inositol phosphate metabolism
1. 1D-myo-Inositol 1-phosphate phosphohydrolase (rxn00881_c), EC 3.1.3.25
   H2O + Inositol 1-phosphate => Phosphate + L-Inositol  (cytosol)
   Genes: 1598__SBML_DOTZSBML_DOT__peg_._253
2. 1D-myo-Inositol 4-phosphate phosphohydrolase (rxn00882_c), EC 3.1.3.25
   H2O + Inositol 4-phosphate => Phosphate + L-Inositol  (cytosol)
   Genes: 1598__SBML_DOTZSBML_DOT__peg_._253

pyruvate fermentation to opines
1. N-(D-1-carboxyethyl)-beta-alanine:NAD+ oxidoreductase (beta-alanine-forming) (rxn00655_c), EC 1.5.1.26
   H2O + NAD + beta-Alanopine <=> NADH + Pyruvate + H+ + beta-Alanine  (cytosol)
   Genes: 1598__SBML_DOTZSBML_DOT__peg_._2080

L-proline biosynthesis II (from arginine)
1. L-Citrulline N5-carbamoyldihydrolase (rxn00465_c), EC 3.5.1.20
   H2O + 2 H+ + Citrulline <=> CO2 + NH3 + Ornithine  (cytosol)
   Genes: 1598__SBML_DOTZSBML_DOT__peg_._2038

Steroid biosynthesis
1. rxn07312 (rxn07312_c), EC 2.1.1.41
   S-Adenosyl-L-methionine + Cycloartenol <=> S-Adenosyl-homocysteine + H+ + 24-Methylenecycloartanol  (cytosol)
   Genes: 1598__SBML_DOTZSBML_DOT__peg_._2079
2. S-Adenosyl-L-methionine:zymosterol C-methyltransferase (rxn03063_c), EC 2.1.1.41
   S-Adenosyl-L-methionine + Zymosterol <=> S-Adenosyl-homocysteine + H+ + Fecosterol  (cytosol)
   Genes: 1598__SBML_DOTZSBML_DOT__peg_._2079

fructan biosynthesis
1. sucrose:sucrose 1'-beta-D-fructosyltransferase (rxn00012_c), EC 2.4.1.99
   2 Sucrose <=> D-Glucose + 1F-beta-D-Fructosylsucrose  (cytosol)
   Genes: 1598__SBML_DOTZSBML_DOT__peg_._1782 or 1598__SBML_DOTZSBML_DOT__peg_._912

glycerol degradation I
1. glycerol transport in/out via diffusion reversible (rxn05581_c)
   Glycerol [cytosol] <=> Glycerol [extracellular]
   Genes: 1598__SBML_DOTZSBML_DOT__peg_._1116

citrate lyase activation
1. ATP:3'-dephospho-CoA 5-triphosphoribosyltransferase (rxn09320_c), EC 2.4.2.52, 2.7.8.25
   ATP + Dephospho-CoA <=> Adenine + 2'-(5''-triphosphoribosyl)-3'-dephospho-CoA  (cytosol)
   Genes: 1598__SBML_DOTZSBML_DOT__peg_._1983

Clavulanic acid biosynthesis
1. rxn03762 (rxn03762_c), EC 2.5.1.66
   L-Arginine + Glyceraldehyde3-phosphate <=> Phosphate + H+ + L-N2-(2-Carboxyethyl)arginine  (cytosol)
   Genes: 1598__SBML_DOTZSBML_DOT__peg_._1997 or 1598__SBML_DOTZSBML_DOT__peg_._381 or 1598__SBML_DOTZSBML_DOT__peg_._382

Riboflavin metabolism
1. ATP:riboflavin 5'-phosphotransferase (rxn00392_c), EC 2.7.1.26
   ATP + Riboflavin <=> ADP + FMN + H+  (cytosol)
   Genes: 1598__SBML_DOTZSBML_DOT__peg_._322 and 1598__SBML_DOTZSBML_DOT__peg_._322
2. ATP:FMN adenylyltransferase (rxn00122_c), EC 2.7.7.2
   ATP + FMN => PPi + FAD  (cytosol)
   Genes: 1598__SBML_DOTZSBML_DOT__peg_._322 and 1598__SBML_DOTZSBML_DOT__peg_._322

Carbon fixation in photosynthetic organisms
1. Sedoheptulose 1,7-bisphosphate D-glyceraldehyde-3-phosphate-lyase (rxn01334_c), EC 4.1.2.-, 4.1.2.13
   Sedoheptulose 1,7-bisphosphate <=> Glycerone-phosphate + D-Erythrose4-phosphate  (cytosol)
   Genes: 1598__SBML_DOTZSBML_DOT__peg_._373
2. D-fructose-6-phosphate D-erythrose-4-phosphate-lyase (adding phosphate; acetyl-phosphate-forming) (rxn00548_c), EC 4.1.2.22
   Phosphate + D-fructose-6-phosphate => H2O + Acetylphosphate + D-Erythrose4-phosphate  (cytosol)
   Genes: 1598__SBML_DOTZSBML_DOT__peg_._1123

Aminobenzoate degradation
1. Acylamide aminohydrolase (rxn03869_c), EC 3.5.1.4
   H2O + Benzamide => NH3 + Benzoate  (cytosol)
   Genes: 1598__SBML_DOTZSBML_DOT__peg_._1853

acetyl-CoA fermentation to butanoate II
1. (S)-3-Hydroxybutanoyl-CoA:NADP+ oxidoreductase (rxn03861_c), EC 1.1.1.157, 1.1.1.36
   NADP + 3-Hydroxybutanoyl-CoA <=> NADPH + 2 H+ + Acetoacetyl-CoA  (cytosol)
   Genes: 1598__SBML_DOTZSBML_DOT__peg_._124

Synthesis and degradation of ketone bodies
1. acetyl-CoA:acetoacetyl-CoA C-acetyltransferase (thioester-hydrolysing, carboxymethyl-forming) (rxn01454_c), EC 2.3.3.10, 4.1.3.5
   H2O + Acetyl-CoA + Acetoacetyl-CoA => CoA + H+ + HMG-CoA  (cytosol)
   Genes: 1598__SBML_DOTZSBML_DOT__peg_._298

1,3-propanediol biosynthesis (engineered)
1. D-glucose transport in via proton symport (rxn05573_c)
   D-Glucose [extracellular] + H+ [extracellular] <=> D-Glucose [cytosol] + H+ [cytosol]
   Genes: 1598__SBML_DOTZSBML_DOT__peg_._1925

Ether lipid metabolism
1. rxn07261 (rxn07261_c), EC 2.7.8.1
   CMP + 2 H+ + Plasmenylethanolamine <=> CDPethanolamine + 1-Alkenyl-2-acylglycerol  (cytosol)
   Genes: 1598__SBML_DOTZSBML_DOT__peg_._203
2. CDPethanolamine:1-alkyl-2-acylglycerol ethanolaminephosphotransferase (rxn07100_c), EC 2.7.8.1
   CDPethanolamine + 1-Alkyl-2-acylglycerol <=> CMP + 2 H+ + 1-Alkyl-2-acylglycerophosphoethanolamine  (cytosol)
   Genes: 1598__SBML_DOTZSBML_DOT__peg_._203

Lipoic acid metabolism
1. ATP:lipoate adenylyltransferase (rxn07584_c), EC 2.7.7.63
   ATP + Lipoate <=> PPi + Lipoyl-AMP  (cytosol)
   Genes: 1598__SBML_DOTZSBML_DOT__peg_._1130

succinoglycan biosynthesis
1. UDP galactose:undecaprenyl-phosphate galactose phosphotransferase (rxn01119_c), EC 2.7.8.6
   UDP-galactose + Undecaprenylphosphate <=> UMP + alpha-D-Galactosyl-diphosphoundecaprenol  (cytosol)
   Genes: 1598__SBML_DOTZSBML_DOT__peg_._842

superpathway of chorismate metabolism
1. GTP 7,8-8,9-dihydrolase (rxn00299_c), EC 3.5.4.16
   H2O + GTP => Formate + H+ + 7,8-Dihydroneopterin 3'-triphosphate  (cytosol)
   Genes: 1598__SBML_DOTZSBML_DOT__peg_._1547
2. 1,4-dihydroxy-2-naphthoate octaprenyltransferase (rxn08333_c), EC 2.5.1.74
   1-4-Dihydroxy-2-naphthoate + Farnesylfarnesylgeraniol => CO2 + PPi + 2-Demethylmenaquinol 8  (cytosol)

Polycyclic aromatic hydrocarbon degradation
1. rxn03921 (rxn03921_c), EC 1.2.1.-
   H2O + NAD + 1-Hydroxy-2-naphthaldehyde <=> NADH + 2 H+ + 1-Hydroxy-2-naphthoate  (cytosol)
   Genes: 1598__SBML_DOTZSBML_DOT__peg_._236
2. 2-formylbenzoate:NAD+ oxidoreductase (rxn03915_c), EC 1.2.1.78
   H2O + NAD + o-Formylbenzoic acid <=> NADH + 2 H+ + Phthalate  (cytosol)
   Genes: 1598__SBML_DOTZSBML_DOT__peg_._236

Lysine degradation
1. 6-Amino-2-oxohexanoate cyclation (rxn02916_c)
   2-Oxo-6-aminocaproate => H2O + H+ + delta1-Piperideine-2-carboxylate  (cytosol)
2. N2-(D-1-carboxylethyl)-L-lysine:NADP+ oxidoreductase (L-lysine-forming) (rxn00314_c), EC 1.5.1.16
   H2O + NADP + Lysopine <=> NADPH + Pyruvate + L-Lysine + H+  (cytosol)
   Genes: 1598__SBML_DOTZSBML_DOT__peg_._1011 or 1598__SBML_DOTZSBML_DOT__peg_._1850

Chloroalkane and chloroalkene degradation
1. trans-3-Chloro-2-propene-1-ol:NAD+ oxidoreductase (rxn14054_c), EC 1.1.1.1
   NAD + trans-3-Chloro-2-propene-1-ol <=> NADH + H+ + 3-Chloroallyl aldehyde  (cytosol)
   Genes: 1598__SBML_DOTZSBML_DOT__peg_._1072 or 1598__SBML_DOTZSBML_DOT__peg_._1824 or 1598__SBML_DOTZSBML_DOT__peg_._610 or 1598__SBML_DOTZSBML_DOT__peg_._653
2. cis-3-Chloro-2-propene-1-ol:NAD+ oxidoreductase (rxn14089_c), EC 1.1.1.1
   NAD + cis-3-Chloro-2-propene-1-ol <=> NADH + H+ + cis-3-Chloroallyl aldehyde  (cytosol)
   Genes: 1598__SBML_DOTZSBML_DOT__peg_._1072 or 1598__SBML_DOTZSBML_DOT__peg_._1824 or 1598__SBML_DOTZSBML_DOT__peg_._610 or 1598__SBML_DOTZSBML_DOT__peg_._653

Flavone and flavonol biosynthesis
1. S-Adenosyl-L-methionine:5,7,4'-trihydroxyflavone 4'-O-methyltransferase (rxn02548_c), EC 2.1.1.75
   S-Adenosyl-L-methionine + Apigenin <=> S-Adenosyl-homocysteine + H+ + Acacetin  (cytosol)
   Genes: 1598__SBML_DOTZSBML_DOT__peg_._150

rubber biosynthesis
1. Farnesyl diphosphate:Isopentenyl diphosphate farnesyl cistransferase (rxn03843_c), EC 2.5.1.-
   Isopentenyldiphosphate + Farnesyldiphosphate => PPi + H+ + trans,trans,cis-Geranylgeranyl diphosphate  (cytosol)
   Genes: 1598__SBML_DOTZSBML_DOT__peg_._310

beta-Alanine metabolism
1. beta-alanyl-CoA ammonia-lyase (acryloyl-CoA-forming) (rxn02182_c), EC 4.3.1.6
   beta-Alanyl-CoA <=> NH3 + Acrylyl-CoA  (cytosol)
   Genes: 1598__SBML_DOTZSBML_DOT__peg_._2040

Nitrogen metabolism
1. nitrite:NADP+ oxidoreductase (rxn00572_c), EC 1.7.1.2, 1.7.1.3
   H2O + NADP + Nitrite <=> NADPH + H+ + Nitrate  (cytosol)
   Genes: 1598__SBML_DOTZSBML_DOT__peg_._1059

Glyoxylate and dicarboxylate metabolism
1. glycine synthase (rxn00908_c), EC 1.4.4.2, 1.8.1.4, 2.1.2.10
   NAD + Glycine + Tetrahydrofolate <=> NADH + CO2 + NH3 + 5-10-Methylenetetrahydrofolate  (cytosol)
   Genes: 1598__SBML_DOTZSBML_DOT__peg_._165
2. hydroxypyruvate carboxy-lyase (glycolaldehyde-forming) (rxn01014_c), EC 4.1.1.40
   H+ + Hydroxypyruvate <=> CO2 + Glycolaldehyde  (cytosol)
   Genes: 1598__SBML_DOTZSBML_DOT__peg_._2142

sophoraflavanone G biosynthesis
1. dimethylallyl-diphosphate:leachianone-G 2''-dimethylallyltransferase (rxn14090_c), EC 2.5.1.71
   DMAPP + Leachianone G <=> PPi + H+ + Sophoraflavanone G  (cytosol)
   Genes: 1598__SBML_DOTZSBML_DOT__peg_._1464

heterolactic fermentation
1. rxn11040 (rxn11040_c), EC 1.1.1.343, 1.1.1.44
   NAD + 6-Phospho-D-gluconate <=> NADH + CO2 + D-Ribulose5-phosphate  (cytosol)
   Genes: 1598__SBML_DOTZSBML_DOT__peg_._1102

ATP biosynthesis
1. F(1)-ATPase (rxn10042_c), EC 3.6.3.14, 7.1.2.2
   ADP [cytosol] + Phosphate [cytosol] + 4 H+ [extracellular] <=> H2O [cytosol] + ATP [cytosol] + 3 H+ [cytosol]
   Genes: 1598__SBML_DOTZSBML_DOT__peg_._1991 and 1598__SBML_DOTZSBML_DOT__peg_._1992 and 1598__SBML_DOTZSBML_DOT__peg_._1993 and 1598__SBML_DOTZSBML_DOT__peg_._1994

D-Alanine metabolism
1. alanine racemase (rxn00283_c), EC 5.1.1.1
   L-Alanine <=> D-Alanine  (cytosol)
   Genes: 1598__SBML_DOTZSBML_DOT__peg_._356 or 1598__SBML_DOTZSBML_DOT__peg_._1780
2. D-AlanineD-Alanine ligase (ADP-forming) (rxn00851_c), EC 6.3.2.4
   ATP + 2 D-Alanine => ADP + Phosphate + H+ + Ala-Ala  (cytosol)

Lipopolysaccharide biosynthesis
1. CTP:3-deoxy-D-manno-octulosonate cytidylyltransferase (rxn02405_c), EC 2.7.7.38
   CTP + KDO => PPi + H+ + CMP-KDO  (cytosol)
   Genes: 1598__SBML_DOTZSBML_DOT__peg_._311

superpathway of methylglyoxal degradation
1. D-lactate dehydrogenase (rxn08783_c), EC 1.1.-.-, 1.1.2.4, 1.1.5.-
   D-Lactate + Ubiquinone-8 => Pyruvate + Ubiquinol-8  (cytosol)
   Genes: 1598__SBML_DOTZSBML_DOT__peg_._1036 or 1598__SBML_DOTZSBML_DOT__peg_._1117 or 1598__SBML_DOTZSBML_DOT__peg_._1142 or 1598__SBML_DOTZSBML_DOT__peg_._1191 or 1598__SBML_DOTZSBML_DOT__peg_._305

aerobic respiration I (cytochrome c)
1. dihydronicotinamide adenine dinucleotide-coenzyme Q reductase (rxn08975_c), EC 1.6.5.2, 1.6.5.3, 1.6.5.9
   NADH + H+ + Ubiquinone-8 => NAD + Ubiquinol-8  (cytosol)
   Genes: 1598__SBML_DOTZSBML_DOT__peg_._26

dibenzothiophene desulfurization
1. 2'-hydroxybiphenyl-2-sulfinate sulfohydrolase (rxn05060_c), EC 3.13.1.3
   H2O + 2'-Hydroxybiphenyl-2-sulfinate <=> Sulfite + 2-Biphenylol  (cytosol)
   Genes: 1598__SBML_DOTZSBML_DOT__peg_._101

lactose degradation II
1. 3-Ketolactose galactohydrolase (rxn03273_c), EC 3.2.1.23
   H2O + 3-Ketolactose <=> beta-D-Glucose + 3-Keto-beta-D-galactose  (cytosol)
   Genes: 1598__SBML_DOTZSBML_DOT__peg_._1399

Toluene degradation
1. (3S)-3-Hydroxyacyl-CoA:NAD+ oxidoreductase (rxn03860_c), EC 1.1.1.35
   NAD + (Hydroxymethylphenyl)succinyl-CoA <=> NADH + H+ + Benzoylsuccinyl-CoA  (cytosol)
   Genes: 1598__SBML_DOTZSBML_DOT__peg_._124

Carotenoid biosynthesis
1. violaxanthin-neoxanthin isomerase (epoxide-opening) (rxn04757_c), EC 5.3.99.9
   Violaxanthin <=> Neoxanthin  (cytosol)
   Genes: 1598__SBML_DOTZSBML_DOT__peg_._170 or 1598__SBML_DOTZSBML_DOT__peg_._1792
2. violaxanthin-neoxanthin isomerase (epoxide-opening) (rxn04760_c), EC 5.3.99.9
   9'-cis-Neoxanthin <=> 9-cis-Violaxanthin  (cytosol)
   Genes: 1598__SBML_DOTZSBML_DOT__peg_._170 or 1598__SBML_DOTZSBML_DOT__peg_._1792

Cyanoamino acid metabolism
1. (Z)-phenylacetaldehyde-oxime hydro-lyase (rxn07454_c), EC 4.99.1.7
   (Z)-Phenylacetaldehyde oxime <=> H2O + Benzyl cyanide  (cytosol)
   Genes: 1598__SBML_DOTZSBML_DOT__peg_._356

Metabolism of xenobiotics by cytochrome P450
1. Trichloroethanol:NAD+ oxidoreductase (rxn04908_c), EC 1.1.1.1
   NADH + H+ + Chloral hydrate <=> H2O + NAD + Trichloroethanol  (cytosol)
   Genes: 1598__SBML_DOTZSBML_DOT__peg_._1072 or 1598__SBML_DOTZSBML_DOT__peg_._1824 or 1598__SBML_DOTZSBML_DOT__peg_._610 or 1598__SBML_DOTZSBML_DOT__peg_._653

Glycosphingolipid biosynthesis - ganglio series
1. CMP-N-acetylneuraminate:alpha-N-acetylneuraminyl-2,3-beta-D-galactoside alpha-2,8-N-acetylneuraminyltransferase (rxn06735_c), EC 2.4.99.8
   CMP-N-acetylneuraminate + GM3 <=> CMP + H+ + GD3  (cytosol)
   Genes: 1598__SBML_DOTZSBML_DOT__peg_._1440
2. D-Galactosyl-N-acetyl-D-galactosaminyl-(N-acetylneuraminyl)-D- galactosyl-D-glucosylceramide galactohydrolase (rxn11612_c), EC 3.2.1.23
   H2O + GM1 <=> Galactose + GM2  (cytosol)
   Genes: 1598__SBML_DOTZSBML_DOT__peg_._1399

Zeatin biosynthesis
1. 2-Isopentenyl-diphosphate:ATP delta2-isopentenyltransferase (rxn07841_c), EC 2.5.1.-, 2.5.1.112
   ATP + DMAPP <=> PPi + H+ + Isopentenyl-ATP  (cytosol)
   Genes: 1598__SBML_DOTZSBML_DOT__peg_._1544
2. 2-Isopentenyl-diphosphate:ADP delta2-isopentenyltransferase (rxn07842_c), EC 2.5.1.-, 2.5.1.112
   ADP + DMAPP <=> PPi + H+ + Isopentenyl-ADP  (cytosol)
   Genes: 1598__SBML_DOTZSBML_DOT__peg_._1544

L-lysine biosynthesis V
1. rxn04658 (rxn04658_c), EC 1.2.1.-
   NADPH + H+ + N2-Acetyl-L-aminoadipyl-delta-phosphate => NADP + Phosphate + N2-Acetyl-L-aminoadipate semialdehyde  (cytosol)
   Genes: 1598__SBML_DOTZSBML_DOT__peg_._236

Drug metabolism - other enzymes
1. 5-fluorouridine monophosphate:diphosphate phospho-alpha-D-ribosyl-transferase (rxn11759_c), EC 2.4.2.10
   PRPP + 5-FU <=> PPi + 5-Fluorouridine monophosphate  (cytosol)
   Genes: 1598__SBML_DOTZSBML_DOT__peg_._163
2. 5'-deoxy-5-fluorocytidine aminohydrolase (rxn11749_c), EC 3.5.4.5
   H2O + H+ + 5'-Deoxy-5-fluorocytidine <=> NH3 + Doxifluridine  (cytosol)
   Genes: 1598__SBML_DOTZSBML_DOT__peg_._1443

Styrene degradation
1. AMID5 (rxn03839_c), EC 3.5.1.4
   H2O + Acrylamide => NH3 + Acrylate  (cytosol)
   Genes: 1598__SBML_DOTZSBML_DOT__peg_._1853

C5-Branched dibasic acid metabolism
1. methyloxaloacetate carboxy-lyase (2-oxobutanoate-forming) (rxn00736_c), EC 4.1.1.3
   CO2 + 2-Oxobutyrate <=> H+ + Methyloxaloacetate  (cytosol)
   Genes: 1598__SBML_DOTZSBML_DOT__peg_._1712

Tyrosine metabolism
1. 3,4-Dihydroxyphenylethyleneglycol:NAD+ oxidoreductase (rxn03333_c), EC 1.1.1.1
   NAD + 3,4-Dihydroxyphenylethyleneglycol <=> NADH + H+ + 3,4-Dihydroxymandelaldehyde  (cytosol)
   Genes: 1598__SBML_DOTZSBML_DOT__peg_._1072 or 1598__SBML_DOTZSBML_DOT__peg_._1824 or 1598__SBML_DOTZSBML_DOT__peg_._610 or 1598__SBML_DOTZSBML_DOT__peg_._653

sedoheptulose bisphosphate bypass
1. ATP:Sedoheptulose 7-phosphate 1-phosphotransferase (rxn01343_c), EC 2.7.1.11
   ATP + Sedoheptulose7-phosphate <=> ADP + H+ + Sedoheptulose 1,7-bisphosphate  (cytosol)
   Genes: 1598__SBML_DOTZSBML_DOT__peg_._1557 or 1598__SBML_DOTZSBML_DOT__peg_._524 or 1598__SBML_DOTZSBML_DOT__peg_._612

pentose phosphate pathway (oxidative branch) I
1. D-glucose-6-phosphate:NADP+ 1-oxidoreductase (rxn00604_c), EC 1.1.1.363, 1.1.1.49
   NADP + D-glucose-6-phosphate <=> NADPH + H+ + 6-phospho-D-glucono-1-5-lactone  (cytosol)
   Genes: 1598__SBML_DOTZSBML_DOT__peg_._1103

2'-deoxymugineic acid phytosiderophore biosynthesis
1. S-adenosyl-L-methionine:S-adenosyl-L-methionine 3-amino-3-carboxypropyltransferase (rxn00055_c), EC 2.5.1.43
   3 S-Adenosyl-L-methionine <=> 4 H+ + 3 5-Methylthioadenosine + Nicotianamine  (cytosol)
   Genes: 1598__SBML_DOTZSBML_DOT__peg_._1077

superpathway of pentose and pentitol degradation
1. D-Arabinonate hydro-lyase (rxn02172_c), EC 4.2.1.5
   D-Arabinonate <=> H2O + 2-Dehydro-3-deoxy-D-xylonate  (cytosol)
   Genes: 1598__SBML_DOTZSBML_DOT__peg_._1603

enterobacterial common antigen biosynthesis
1. UDP-N-acetyl-D-glucosamine:undecaprenyl-phosphate N-acetyl-D-glucosamine phosphotransferase (rxn08040_c), EC 2.7.8.33
   UDP-N-acetylglucosamine + Undecaprenylphosphate => UMP + Undecaprenyl diphospho N-acetyl-glucosamine  (cytosol)

L-isoleucine degradation I
1. (S)-3-methyl-2-oxopentanoate:NAD+ 2-oxidoreductase (CoA-methylbutanoylating) (rxn02269_c), EC 1.2.1.-, 1.2.1.25
   NAD + CoA + 3MOP => NADH + CO2 + 2-Methylbutyryl-CoA  (cytosol)

poly(ribitol phosphate) wall teichoic acid biosynthesis I (B. subtilis)
1. UDP-N-acetyl-D-mannosamine:N-acetyl-beta-D-glucosaminyldiphosphoundecaprenol beta-1,4-N-acetylmannosaminyltransferase (rxn03852_c), EC 2.4.1.187
   UDP-N-acetyl-D-mannosamine + Undecaprenyl diphospho N-acetyl-glucosamine => UDP + N-Acetyl-beta-D-mannosaminyl-1,4-N-acetyl-D- glucosaminyldiphosphoundecaprenol  (cytosol)